One subsystem of KBase model GCF_000217635.1, a genome-scale metabolic model of Buchnera aphidicola (Cinara tujafilina): 9 reactions and 8 genes.
The model file names no subsystems; reactions are grouped by the subsystem or pathway that their identifiers have in BiGG, VMH, KEGG or MetaCyc, so a group may be only a fragment of its pathway.

- ATP + Pyruvate <-> ADP + Phosphoenolpyruvate + H+ in the cytosol. ATP:pyruvate 2-O-phosphotransferase (EC 2.7.1.40), encoded by BCTU_RS01050.
- 2-Phospho-D-glycerate <-> H2O + Phosphoenolpyruvate in the cytosol. 2-phospho-D-glycerate hydro-lyase (phosphoenolpyruvate-forming) (EC 4.2.1.11), encoded by BCTU_RS01405.
- NAD + Phosphate + Glyceraldehyde3-phosphate <-> NADH + H+ + 1,3-Bisphospho-D-glycerate in the cytosol. D-Glyceraldehyde-3-phosphate:NAD+ oxidoreductase(phosphorylating) (EC 1.2.1.12, 1.2.1.59), encoded by BCTU_RS00965.
- ATP + 3-Phosphoglycerate <-> ADP + 1,3-Bisphospho-D-glycerate in the cytosol. ATP:3-phospho-D-glycerate 1-phosphotransferase (EC 2.7.2.3), encoded by BCTU_RS01480.
- Glyceraldehyde3-phosphate <-> Glycerone-phosphate in the cytosol. D-glyceraldehyde-3-phosphate aldose-ketose-isomerase (EC 5.3.1.1), encoded by BCTU_RS01000.
- Acetyl-CoA + Dihydrolipoamide <-> CoA + S-Acetyldihydrolipoamide in the cytosol. acetyl-CoA:enzyme N6-(dihydrolipoyl)lysine S-acetyltransferase (EC 2.3.1.12), encoded by BCTU_RS00690.
- 2-Phospho-D-glycerate <-> 3-Phosphoglycerate in the cytosol. 2-Phospho-D-glycerate 2,3-phosphomutase (EC 5.4.2.1, 5.4.2.11, 5.4.2.12), encoded by BCTU_RS00990.
- Pyruvate + TPP + H+ -> CO2 + 2-Hydroxyethyl-ThPP in the cytosol. pyruvate:thiamin diphosphate acetaldehydetransferase (decarboxylating) (EC 1.2.4.1, 2.2.1.6, 4.1.1.1), encoded by BCTU_RS00720.
- D-glucose-6-phosphate -> Glucose-1-phosphate in the cytosol. alpha-D-Glucose 1-phosphate 1,6-phosphomutase (EC 5.4.2.2, 5.4.2.5), no gene assigned.

Genes: BCTU_RS01050, BCTU_RS00965, BCTU_RS01000, BCTU_RS00690, BCTU_RS01480, BCTU_RS00990, BCTU_RS00720, BCTU_RS01405

Subsystem: Glycolysis / Gluconeogenesis